Saccharomyces cerevisiae S288c (tkn-tub/bioelectrodynamics), a genome-scale metabolic model of Saccharomyces cerevisiae S288C: subsystems with one or two reactions
The model file names no subsystems; reactions are grouped by the subsystem or pathway that their identifiers have in BiGG, VMH, KEGG or MetaCyc, so a group may be only a fragment of its pathway.

Propanoate metabolism
- 2 Hydroxybutyrate + NAD+ <=> 2 Oxobutanoate + H + Nicotinamide adenine dinucleotide reduced in the AUXOS. 2 HydroxybutyrateNAD oxidoreductase, no gene assigned.
- 2 Hydroxybutyrate + NAD+ <=> 2 Oxobutanoate + H + Nicotinamide adenine dinucleotide reduced in the PROTS. 2 HydroxybutyrateNAD oxidoreductase, no gene assigned.

Transport of unknown mechanism
- 4 Aminobenzoate [AUXOS] <=> 4 Aminobenzoate [extracellular space]. 4 Aminobenzoate mitochondrial transport via diffusion, no gene assigned.
- 4 Aminobenzoate [PROTS] <=> 4 Aminobenzoate [extracellular space]. 4 Aminobenzoate mitochondrial transport via diffusion, no gene assigned.

Lysine metabolism
- 2 Oxoadipate + L Glutamate <=> L 2 Aminoadipate + 2 Oxoglutarate in the AUXOS. 2 aminoadipate transaminase, no gene assigned.
- 2 Oxoadipate + L Glutamate <=> L 2 Aminoadipate + 2 Oxoglutarate in the PROTS. 2 aminoadipate transaminase, no gene assigned.

Fatty acid synthesis
- Acetyl CoA + ATP + Bicarbonate <=> ADP + H + Malonyl CoA + Phosphate in the AUXOS. Acetyl Coa carboxylase mitochondrial, no gene assigned.
- Acetyl CoA + ATP + Bicarbonate <=> ADP + H + Malonyl CoA + Phosphate in the PROTS. Acetyl Coa carboxylase mitochondrial, no gene assigned.

IMP Biosynthesis
- 5 amino 1 5 phospho D ribosyl imidazole + CO2 <=> 5 amino 1 5 phospho D ribosyl imidazole 4 carboxylate + H in the AUXOS. phosphoribosylaminoimidazole carboxylase, no gene assigned.
- 5 amino 1 5 phospho D ribosyl imidazole + CO2 <=> 5 amino 1 5 phospho D ribosyl imidazole 4 carboxylate + H in the PROTS. phosphoribosylaminoimidazole carboxylase, no gene assigned.

Asparagine metabolism
- L Asparagine + H2O => L Aspartate + Ammonium in the extracellular space. L asparaginase extracellular, no gene assigned.
- L Asparagine + H2O => L Aspartate + Ammonium in the extracellular space. L asparaginase extracellular, no gene assigned.

Biomass and maintenance functions
- ATP + H2O => ADP + H + Phosphate in the AUXOS. ATP maintenance requirement, no gene assigned.
- ATP + H2O => ADP + H + Phosphate in the PROTS. ATP maintenance requirement, no gene assigned.

Biotin metabolism
- ATP + Biotin + H => Biotinyl 5 AMP + Diphosphate in the AUXOS. biotin acetyl CoA carboxylase ligase, no gene assigned.
- ATP + Biotin + H => Biotinyl 5 AMP + Diphosphate in the PROTS. biotin acetyl CoA carboxylase ligase, no gene assigned.

Steroid biosynthesis
- Ergosta 5 7 22 24 28 tetraen 3beta ol + H + Nicotinamide adenine dinucleotide phosphate reduced => Ergosterol + NADP+ in the AUXOS. C s24 sterol reductase endoplamic reticular, no gene assigned.
- Ergosta 5 7 22 24 28 tetraen 3beta ol + H + Nicotinamide adenine dinucleotide phosphate reduced => Ergosterol + NADP+ in the PROTS. C s24 sterol reductase endoplamic reticular, no gene assigned.

ROS Detoxification
- 2 Hydrogen peroxide => 2 H2O + O2 in the AUXOS. catalase, no gene assigned.
- 2 Hydrogen peroxide => 2 H2O + O2 in the PROTS. catalase, no gene assigned.

Carnitine shuttle
- Acetyl CoA + L Carnitine <=> O Acetylcarnitine + CoA in the AUXOS. carnitine O acetyltransferase, no gene assigned.
- Acetyl CoA + L Carnitine <=> O Acetylcarnitine + CoA in the PROTS. carnitine O acetyltransferase, no gene assigned.

Nucleotide Metabolism
- ATP + Ammonium + UTP => ADP + CTP + 2 H + Phosphate in the AUXOS. CTP synthase NH3, no gene assigned.
- ATP + Ammonium + UTP => ADP + CTP + 2 H + Phosphate in the PROTS. CTP synthase NH3, no gene assigned.

Pyrimidine metabolism
- dCMP + H + H2O <=> dUMP + Ammonium in the AUXOS. dCMP deaminase, no gene assigned.
- dCMP + H + H2O <=> dUMP + Ammonium in the PROTS. dCMP deaminase, no gene assigned.

Methane metabolism
- Formate + NAD+ => CO2 + Nicotinamide adenine dinucleotide reduced in the AUXOS. formate dehydrogenase, no gene assigned.
- Formate + NAD+ => CO2 + Nicotinamide adenine dinucleotide reduced in the PROTS. formate dehydrogenase, no gene assigned.

Terpenoid backbone biosynthesis
- Geranylgeranyl diphosphate + Isopentenyl diphosphate => all trans Pentaprenyl diphosphate + Diphosphate in the AUXOS. geranylgeranyltranstransferase, no gene assigned.
- Geranylgeranyl diphosphate + Isopentenyl diphosphate => all trans Pentaprenyl diphosphate + Diphosphate in the PROTS. geranylgeranyltranstransferase, no gene assigned.

GlycolysisGluconeogenesis
- ATP + D Glucose => ADP + beta D glucose 6 phosphate + H in the AUXOS. Glucokinase, no gene assigned.
- ATP + D Glucose => ADP + beta D glucose 6 phosphate + H in the PROTS. Glucokinase, no gene assigned.

--
- CO2 + H2O <=> H + Bicarbonate in the AUXOS. HCO3 equilibrium reaction nuclear, no gene assigned.
- CO2 + H2O <=> H + Bicarbonate in the PROTS. HCO3 equilibrium reaction nuclear, no gene assigned.

C5-Branched dibasic acid metabolism
- ATP + CoA + Itaconate <=> ADP + Itaconyl CoA + Phosphate in the AUXOS. Itaconate CoA ligase ADP forming mitochondrial, no gene assigned.
- ATP + CoA + Itaconate <=> ADP + Itaconyl CoA + Phosphate in the PROTS. Itaconate CoA ligase ADP forming mitochondrial, no gene assigned.

Nicotinate and nicotinamide metabolism
- H + Nicotinate + 5 Phospho alpha D ribose 1 diphosphate => Nicotinate D ribonucleotide + Diphosphate in the AUXOS. NAPRTase, no gene assigned.
- H + Nicotinate + 5 Phospho alpha D ribose 1 diphosphate => Nicotinate D ribonucleotide + Diphosphate in the PROTS. NAPRTase, no gene assigned.

TCA cycle
- ATP + Bicarbonate + Pyruvate => ADP + H + Oxaloacetate + Phosphate in the AUXOS. pyruvate carboxylase, no gene assigned.
- ATP + Bicarbonate + Pyruvate => ADP + H + Oxaloacetate + Phosphate in the PROTS. pyruvate carboxylase, no gene assigned.

Aromatic Compounds Degradation, Phenylacetyl CoA Catabolom
- H + Phenylpyruvate => CO2 + Phenylacetaldehyde in the AUXOS. Phenylpyruvate decarboxylase, no gene assigned.
- H + Phenylpyruvate => CO2 + Phenylacetaldehyde in the PROTS. Phenylpyruvate decarboxylase, no gene assigned.

Pyridoxine Metabolism
- 2 H2O + Ammonium + 0.5 O2 + Pyridoxal <=> 2 Hydrogen peroxide + Pyridoxamine in the AUXOS. pyridoxal oxidase, no gene assigned.
- 2 H2O + Ammonium + 0.5 O2 + Pyridoxal <=> 2 Hydrogen peroxide + Pyridoxamine in the PROTS. pyridoxal oxidase, no gene assigned.

D-Alanine metabolism
- H (AUXOSCh_u) + Pyruvate (AUXOSCpyr_u) <=> H (AUXOSXh_u) + Pyruvate (AUXOSXpyr_u) in the AUXOS. pyruvate peroxisomal transport via proton symport, no gene assigned.
- H (PROTSCh_x) + Pyruvate (PROTSCpyr_x) <=> H (PROTSXh_x) + Pyruvate (PROTSXpyr_x) in the PROTS. pyruvate peroxisomal transport via proton symport, no gene assigned.

Methionine and cysteine metabolism
- Acetyl CoA + L Serine => O Acetyl L serine + CoA in the AUXOS. serine O acetyltransferase irreversible, no gene assigned.
- Acetyl CoA + L Serine => O Acetyl L serine + CoA in the PROTS. serine O acetyltransferase irreversible, no gene assigned.

Cofactor and Prosthetic Group Metabolism
- Hydrogen peroxide + Reduced thioredoxin => 2 H2O + Oxidized thioredoxin in the AUXOS. hydrogen peroxide reductase thioredoxin, no gene assigned.
- Hydrogen peroxide + Reduced thioredoxin => 2 H2O + Oxidized thioredoxin in the PROTS. hydrogen peroxide reductase thioredoxin, no gene assigned.

Xylose Metabolism
- H + Nicotinamide adenine dinucleotide phosphate reduced + D Xylose => NADP+ + Xylitol in the AUXOS. xylose reductase, no gene assigned.
- H + Nicotinamide adenine dinucleotide phosphate reduced + D Xylose => NADP+ + Xylitol in the PROTS. xylose reductase, no gene assigned.